Model Exported from COBRA Toolbox (hongzhonglu/yeast_GEM_multi_omics_analysis): Butanoate metabolism
Organism: Saccharomyces cerevisiae S288C
4 reactions and 5 genes.

- (R,R)-2,3-butanediol + NAD <=> (R)-acetoin + H+ + NADH in the cytoplasm. (R,R)-butanediol dehydrogenase, encoded by BDH1 [YAL060W].
- 2 acetaldehyde => (R)-acetoin in the cytoplasm. acetaldehyde condensation, encoded by PDC6 [YGR087C] or PDC1 [YLR044C] or PDC5 [YLR134W].
- ATP + coenzyme A + acetoacetate => acetoacetyl-CoA + AMP + diphosphate in the cytoplasm. Acetoacetate:CoA ligase (AMP-forming), no gene assigned.
- NAD + meso-2,3-butanediol <=> H+ + NADH + acetoin in the cytoplasm. meso-2,3-butanediol dehydrogenase, encoded by BDH2 [YAL061W] or BDH1 [YAL060W]. New rxns from databases curation (PR #304)